De Novo Triacylglycerol Biosynthesis TG(21:0/a-15:0/i-14:0) (SMP0102318, PW103358)

Organism: Mus musculus
Category: Metabolic

Description
A triglyceride (TG, triacylglycerol, TAG, or triacylglyceride) is an ester derived from glycerol and three fatty acids. Triglycerides are the main constituents of body fat in humans and other animals, as well as vegetable fat. They are also present in the blood to enable the bidirectional transference of adipose fat and blood glucose from the liver, and are a major component of human skin oils (Wikipedia). De novo biosynthesis of triglycerides is also known as the phosphatidic acid pathway, and it is mainly associated with the liver and adipose tissue. All membrane-localized enzymes are coloured dark green in the image. First, dihydroxyacetone phosphate (or glycerone phosphate) from glycolysis is used by the cytosolic enzyme glycerol-3-phosphate dehydrogenase [NAD(+)] to synthesize sn-glycerol 3-phosphate. Second, the mitochondrial outer membrane enzyme glycerol-3-phosphate acyltransferase esterifies an acyl-group to the sn-1 position of sn-glycerol 3-phosphate to form 1-acyl-sn-glycerol 3-phosphate (lysophosphatidic acid or LPA). The next three steps are localized to the endoplasmic reticulum membrane. The enzyme 1-acyl-sn-glycerol-3-phosphate acyltransferase converts LPA into phosphatidic acid (1,2-diacyl-sn-glycerol 3-phosphate) by esterifying an acyl-group to the sn-2 position of the glycerol backbone. Next, magnesium-dependent phosphatidate phosphatase catalyzes the conversion of phosphatidic acid into diacylglycerol. Last, the enzyme diacylglycerol O-acyltransferase synthesizes triacylglycerol from diacylglycerol and a fatty acyl-CoA.

Proteins
Diacylglycerol O-acyltransferase 1 (Dgat1, Q9Z2A7); Glycerol-3-phosphate acyltransferase 1, mitochondrial (Gpam, Q61586); Phosphatidate phosphatase LPIN1 (Lpin1, Q91ZP3); 1-acyl-sn-glycerol-3-phosphate acyltransferase beta (Agpat2, Q8K3K7); Glycerol-3-phosphate dehydrogenase [NAD(+)], cytoplasmic (Gpd1, P13707)

Metabolites
Anteisopentadecanoyl-CoA; Coenzyme A; DG(21:0/a-15:0/0:0); Dihydroxyacetone phosphate; Glycerol 3-phosphate; Heneicosanoyl-CoA; Hydrogen Ion; Isotetradecanoyl-CoA; LPA(21:0/0:0); NAD; NADH; PA(21:0/a-15:0); Phosphate; TG(21:0/a-15:0/i-14:0); Water

Steps
1. NADH + Dihydroxyacetone phosphate + Hydrogen Ion => NAD + Glycerol 3-phosphate; catalyst: Glycerol-3-phosphate dehydrogenase [NAD(+)], cytoplasmic (Gpd1)
2. Heneicosanoyl-CoA + Glycerol 3-phosphate => Coenzyme A + LPA(21:0/0:0); catalyst: Glycerol-3-phosphate acyltransferase 1, mitochondrial (Gpam)
3. Transport: LPA(21:0/0:0) [Mitochondrial Outer Membrane] => LPA(21:0/0:0) [Endoplasmic Reticulum Membrane]
4. Anteisopentadecanoyl-CoA + LPA(21:0/0:0) => Coenzyme A + PA(21:0/a-15:0); catalyst: 1-acyl-sn-glycerol-3-phosphate acyltransferase beta (Agpat2)
5. Water + PA(21:0/a-15:0) => DG(21:0/a-15:0/0:0) + Phosphate; catalyst: Phosphatidate phosphatase LPIN1 (Lpin1)
6. DG(21:0/a-15:0/0:0) + Isotetradecanoyl-CoA => Coenzyme A + TG(21:0/a-15:0/i-14:0); catalyst: Diacylglycerol O-acyltransferase 1 (Dgat1)

Linked pathways
Glycolysis via Dihydroxyacetone phosphate